Pathway: Fructose and mannose metabolism - Vibrio vulnificus MO6-24/O
KEGG pathway vvm00051
Organism: Vibrio vulnificus MO6-24/O (Prokaryotes > Bacteria > other Gammaproteobacteria > Vibrio)
The steps and any description are KEGG's general ones. This genome's genes are matched to them by orthology.
Only part of this genome's gene assignments is listed here.
Class: Metabolism > Carbohydrate metabolism

GDP-Man biosynthesis, Fru-6P => GDP-Man (module M01000, partly present):
1) D-Fructose 6-phosphate <=> D-Mannose 6-phosphate. D-Mannose 6-phosphate <=> D-Fructose 6-phosphate (R00772, EC 5.3.1.8). Catalysed by mannose-6-phosphate isomerase: VVMO6_03149, VVMO6_03979.
2) D-Mannose 6-phosphate <=> D-Mannose 1-phosphate (R01818, EC 5.4.2.8). Catalysed by phosphomannomutase: VVMO6_04028.
3) D-Mannose 1-phosphate => GDP-mannose. Reaction R00885.

Further reactions:
  D-Fructose 6-phosphate => D-Fructose 1,6-bisphosphate. ATP + D-Fructose 6-phosphate <=> ADP + D-Fructose 1,6-bisphosphate (R00756, EC 2.7.1.11). Catalysed by 6-phosphofructokinase 1: VVMO6_00207.
  D-Fructose 1,6-bisphosphate => D-Fructose 6-phosphate. D-Fructose 1,6-bisphosphate + H2O <=> D-Fructose 6-phosphate + Orthophosphate (R00762, EC 3.1.3.11). Catalysed by fructose-1,6-bisphosphatase II: VVMO6_00293; fructose-1,6-bisphosphatase I: VVMO6_02702.
  D-Fructose 1,6-bisphosphate <=> D-Glyceraldehyde 3-phosphate. D-Fructose 1,6-bisphosphate <=> Glycerone phosphate + D-Glyceraldehyde 3-phosphate (R01068, EC 4.1.2.13). Catalysed by fructose-bisphosphate aldolase, class II: VVMO6_00449.
  D-Glyceraldehyde 3-phosphate <=> Glycerone phosphate (R01015, EC 5.3.1.1). Catalysed by triosephosphate isomerase (TIM): VVMO6_00288.
  D-Fructose 1-phosphate <=> Glycerone phosphate + D-Glyceraldehyde (R02568, EC 4.1.2.13). Catalysed by fructose-bisphosphate aldolase, class II: VVMO6_00449.
  D-Fructose 1-phosphate => D-Fructose 1,6-bisphosphate. ATP + D-Fructose 1-phosphate <=> ADP + D-Fructose 1,6-bisphosphate (R13203, EC 2.7.1.56). Catalysed by 1-phosphofructokinase: VVMO6_03698.
  D-Fructose => D-Fructose 1-phosphate. Protein N(pi)-phospho-L-histidine + D-Fructose <=> Protein histidine + D-Fructose 1-phosphate (R03232, EC 2.7.1.202). Catalysed by fructose PTS system EIIA component: VVMO6_03158; fructose PTS system EIIB component: VVMO6_03153; fructose PTS system EIIBC or EIIC component: VVMO6_03697.
  L-Fucose <=> L-Fuculose (R03163, EC 5.3.1.25, 5.3.1.3). Catalysed by L-fucose/D-arabinose isomerase: VVMO6_01069.
  L-Fuculose => L-Fuculose 1-phosphate. ATP + L-Fuculose <=> ADP + L-Fuculose 1-phosphate (R03241, EC 2.7.1.51). Catalysed by L-fuculokinase: VVMO6_01070.
  L-Fuculose 1-phosphate => (S)-Lactaldehyde + Glycerone phosphate. L-Fuculose 1-phosphate <=> Glycerone phosphate + (S)-Lactaldehyde (R02262, EC 4.1.2.17). Catalysed by L-fuculose-phosphate aldolase: VVMO6_01072.
  alpha-L-Fucopyranose <=> beta-L-Fucopyranose (R10764, EC 5.1.3.29). Catalysed by L-fucose mutarotase: VVMO6_01071.
  D-Mannitol 1-phosphate <=> D-Fructose 6-phosphate. D-Mannitol 1-phosphate + NAD+ <=> D-Fructose 6-phosphate + NADH + H+ (R00758, EC 1.1.1.17). Catalysed by mannitol-1-phosphate 5-dehydrogenase: VVMO6_02634.
  Mannitol => D-Mannitol 1-phosphate. Protein N(pi)-phospho-L-histidine + Mannitol <=> Protein histidine + D-Mannitol 1-phosphate (R02704, EC 2.7.1.197). Catalysed by mannitol PTS system EIICBA or EIICB component: VVMO6_02633.
